One subsystem of EMBL GEMs Dielma fastidiosa JC13, a genome-scale metabolic model of Dielma fastidiosa JC13: 11 reactions and 14 genes.
The model file names no subsystems; reactions are grouped by the subsystem or pathway that their identifiers have in BiGG, VMH, KEGG or MetaCyc, so a group may be only a fragment of its pathway.

1. Aspartate kinase, EC 2.7.2.4
   L-Aspartate + ATP ⇌ 4-Phospho-L-aspartate + ADP  (cytosol)
   Genes: DWZ33_RS04295 or DWZ33_RS09890

2. Aspartate-semialdehyde dehydrogenase, EC 1.2.1.11
   L-Aspartate 4-semialdehyde + Nicotinamide adenine dinucleotide phosphate + Phosphate ⇌ 4-Phospho-L-aspartate + H+ + Nicotinamide adenine dinucleotide phosphate - reduced  (cytosol)
   Genes: WP_022938844.1

3. Homoserine dehydrogenase (NADPH), EC 1.1.1.3
   L-Homoserine + Nicotinamide adenine dinucleotide phosphate ⇌ L-Aspartate 4-semialdehyde + H+ + Nicotinamide adenine dinucleotide phosphate - reduced  (cytosol)
   Genes: WP_022938842.1

4. Dihydrodipicolinate synthase
   L-Aspartate 4-semialdehyde + Pyruvate → 2,3-Dihydrodipicolinate + H+ + 2 H2O  (cytosol)
   Genes: WP_022937322.1 or dapA

5. Dihydrodipicolinate reductase (NADPH), EC 1.3.1.26
   2,3-Dihydrodipicolinate + H+ + Nicotinamide adenine dinucleotide phosphate - reduced → Nicotinamide adenine dinucleotide phosphate + 2,3,4,5-Tetrahydrodipicolinate  (cytosol)
   Genes: WP_022939336.1

6. Tetrahydrodipicolinate succinylase, EC 2.3.1.117
   H2O + Succinyl-CoA + 2,3,4,5-Tetrahydrodipicolinate → Coenzyme A + N-Succinyl-2-L-amino-6-oxoheptanedioate  (cytosol)
   Genes: WP_022939335.1

7. Succinyldiaminopimelate transaminase, EC 2.6.1.17
   2-Oxoglutarate + N-Succinyl-LL-2,6-diaminoheptanedioate ⇌ L-Glutamate + N-Succinyl-2-L-amino-6-oxoheptanedioate  (cytosol)

8. Homoserine kinase, EC 2.7.1.39
   ATP + L-Homoserine → ADP + H+ + O-Phospho-L-homoserine  (cytosol)
   Genes: WP_022938840.1

9. Threonine synthase, EC 4.2.3.1
   H2O + O-Phospho-L-homoserine → Phosphate + L-Threonine  (cytosol)
   Genes: WP_022938841.1

10. Succinyl-diaminopimelate desuccinylase, EC 3.5.1.18
   H2O + N-Succinyl-LL-2,6-diaminoheptanedioate → LL-2,6-Diaminoheptanedioate + Succinate  (cytosol)
   Genes: WP_022936982.1 or WP_022937666.1 or WP_022939268.1

11. Diaminopimelate epimerase, EC 5.1.1.7
   LL-2,6-Diaminoheptanedioate ⇌ Meso-2,6-Diaminoheptanedioate  (cytosol)
   Genes: WP_022939337.1

Subsystem: Threonine and Lysine Metabolism